Carbon metabolism - Flavobacterium sp. GSB-24
KEGG pathway flf01200
Organism: Flavobacterium sp. GSB-24 (Prokaryotes > Bacteria > Bacteroidota > Flavobacterium)
The steps and any description are KEGG's general ones. This genome's genes are matched to them by orthology.
Only part of this genome's gene assignments is listed here.
Class: Pathway map

Carbon metabolism is the most basic aspect of life. This map presents an overall view of central carbon metabolism, where the number of carbons is shown for each compound denoted by a circle, excluding a cofactor (CoA, CoM, THF, or THMPT) that is replaced by an asterisk. The map contains carbon utilization pathways of glycolysis (map00010), pentose phosphate pathway (map00030), and citrate cycle (map00020), and six known carbon fixation pathways (map00710 and map00720) as well as some pathways of methane metabolism (map00680). The six carbon fixation pathways are: (1) reductive pentose phosphate cycle (Calvin cycle) in plants and cyanobacteria that perform oxygenic photosynthesis, (2) reductive citrate cycle in photosynthetic green sulfur bacteria and some chemolithoautotrophs, (3) 3-hydroxypropionate bi-cycle in photosynthetic green nonsulfur bacteria, two variants of 4-hydroxybutyrate pathways in Crenarchaeota called (4) hydroxypropionate-hydroxybutyrate cycle and (5) dicarboxylate-hydroxybutyrate cycle, and (6) reductive acetyl-CoA pathway in methanogenic bacteria.

## Pentose phosphate pathway (Pentose phosphate cycle) (module M00004, complete in this genome)
1. beta-D-Glucose 6-phosphate => D-Glucono-1,5-lactone 6-phosphate. beta-D-Glucose 6-phosphate + NADP+ <=> D-Glucono-1,5-lactone 6-phosphate + NADPH + H+ (R02736, EC 1.1.1.363, 1.1.1.49). Catalysed by glucose-6-phosphate 1-dehydrogenase: zwf (FLGSB24_28140). Alternatively: beta-D-Glucose 6-phosphate + NAD+ <=> D-Glucono-1,5-lactone 6-phosphate + NADH + H+ (R10907, EC 1.1.1.363). Catalysed by glucose-6-phosphate 1-dehydrogenase: zwf.
2. D-Glucono-1,5-lactone 6-phosphate => 6-Phospho-D-gluconate. D-Glucono-1,5-lactone 6-phosphate + H2O <=> 6-Phospho-D-gluconate (R02035, EC 3.1.1.31). Catalysed by 6-phosphogluconolactonase: FLGSB24_28130.
3. 6-Phospho-D-gluconate => D-Ribulose 5-phosphate. 6-Phospho-D-gluconate + NADP+ <=> D-Ribulose 5-phosphate + CO2 + NADPH + H+ (R01528, EC 1.1.1.44). Catalysed by 6-phosphogluconate dehydrogenase: gnd (FLGSB24_28150). Alternatively: 6-Phospho-D-gluconate + NAD+ <=> D-Ribulose 5-phosphate + CO2 + NADH + H+ (R10221, EC 1.1.1.343). Catalysed by 6-phosphogluconate dehydrogenase: gnd.
4. D-Ribulose 5-phosphate <=> D-Xylulose 5-phosphate (R01529, EC 5.1.3.1). Catalysed by ribulose-phosphate 3-epimerase: rpe (FLGSB24_12890).
5. From the product of step 3: D-Ribulose 5-phosphate <=> D-Ribose 5-phosphate. D-Ribose 5-phosphate <=> D-Ribulose 5-phosphate (R01056, EC 5.3.1.6). Catalysed by ribose 5-phosphate isomerase B: rpiB (FLGSB24_08840).
6. D-Ribose 5-phosphate + D-Xylulose 5-phosphate <=> Sedoheptulose 7-phosphate + D-Glyceraldehyde 3-phosphate. Sedoheptulose 7-phosphate + D-Glyceraldehyde 3-phosphate <=> D-Ribose 5-phosphate + D-Xylulose 5-phosphate (R01641, EC 2.2.1.1). Catalysed by transketolase: tktA (FLGSB24_00420), tktC (FLGSB24_00430).
7. Sedoheptulose 7-phosphate + D-Glyceraldehyde 3-phosphate <=> D-Erythrose 4-phosphate + D-Fructose 6-phosphate (R08575, EC 2.2.1.2). Catalysed by transaldolase: tal_1 (FLGSB24_18250), tal_2 (FLGSB24_38920).
8. D-Erythrose 4-phosphate + D-Xylulose 5-phosphate <=> D-Fructose 6-phosphate + D-Glyceraldehyde 3-phosphate. D-Fructose 6-phosphate + D-Glyceraldehyde 3-phosphate <=> D-Erythrose 4-phosphate + D-Xylulose 5-phosphate (R01067, EC 2.2.1.1). Catalysed by transketolase: tktA, tktC.
9. D-Fructose 6-phosphate <=> alpha-D-Glucose 6-phosphate. alpha-D-Glucose 6-phosphate <=> D-Fructose 6-phosphate (R13199, EC 5.3.1.9). Catalysed by glucose-6-phosphate isomerase: pgi (FLGSB24_06470).
10. alpha-D-Glucose 6-phosphate <=> beta-D-Glucose 6-phosphate (R02739, EC 5.3.1.9). Catalysed by glucose-6-phosphate isomerase: pgi.

## Glycolysis, core module involving three-carbon compounds (module M00002, complete in this genome)
1. Glycerone phosphate <=> D-Glyceraldehyde 3-phosphate. D-Glyceraldehyde 3-phosphate <=> Glycerone phosphate (R01015, EC 5.3.1.1). Catalysed by triosephosphate isomerase (TIM): tpiA (FLGSB24_25930).
2. D-Glyceraldehyde 3-phosphate <=> 3-Phospho-D-glyceroyl phosphate. D-Glyceraldehyde 3-phosphate + Orthophosphate + NAD+ <=> 3-Phospho-D-glyceroyl phosphate + NADH + H+ (R01061, EC 1.2.1.12). Catalysed by glyceraldehyde 3-phosphate dehydrogenase (phosphorylating): gapA2 (FLGSB24_00160), gapA1 (FLGSB24_02130), gapA3 (FLGSB24_39160).
3. 3-Phospho-D-glyceroyl phosphate <=> 3-Phospho-D-glycerate. ATP + 3-Phospho-D-glycerate <=> ADP + 3-Phospho-D-glyceroyl phosphate (R01512, EC 2.7.2.3). Catalysed by phosphoglycerate kinase: pgk (FLGSB24_08470).
4. 3-Phospho-D-glycerate <=> 2-Phospho-D-glycerate. 2-Phospho-D-glycerate <=> 3-Phospho-D-glycerate (R01518, EC 5.4.2.12). Catalysed by 2,3-bisphosphoglycerate-independent phosphoglycerate mutase: gpmI (FLGSB24_16000).
5. 2-Phospho-D-glycerate <=> Phosphoenolpyruvate. 2-Phospho-D-glycerate <=> Phosphoenolpyruvate + H2O (R00658, EC 4.2.1.11). Catalysed by enolase 1/2/3: eno (FLGSB24_03480).
6. Phosphoenolpyruvate => Pyruvate. ATP + Pyruvate <=> ADP + Phosphoenolpyruvate (R00200, EC 2.7.1.40). Catalysed by pyruvate kinase: pykA (FLGSB24_10150).

## Citrate cycle, second carbon oxidation, 2-oxoglutarate => oxaloacetate (module M00011, complete in this genome)
1. 2-Oxoglutarate + Enzyme N6-(lipoyl)lysine => [Dihydrolipoyllysine-residue succinyltransferase] S-succinyldihydrolipoyllysine. 2-Oxoglutarate + Thiamin diphosphate <=> 3-Carboxy-1-hydroxypropyl-ThPP + CO2 (R00621, EC 1.2.4.2). Catalysed by 2-oxoglutarate dehydrogenase E1 component: sucA (FLGSB24_11020). Then: 3-Carboxy-1-hydroxypropyl-ThPP + Enzyme N6-(lipoyl)lysine <=> [Dihydrolipoyllysine-residue succinyltransferase] S-succinyldihydrolipoyllysine + Thiamin diphosphate (R03316, EC 1.2.4.2). Catalysed by 2-oxoglutarate dehydrogenase E1 component: sucA. Alternatively: 2-Oxoglutarate + Enzyme N6-(lipoyl)lysine <=> [Dihydrolipoyllysine-residue succinyltransferase] S-succinyldihydrolipoyllysine + CO2 (R01700, EC 1.2.4.2). Catalysed by 2-oxoglutarate dehydrogenase E1 component: sucA.
2. [Dihydrolipoyllysine-residue succinyltransferase] S-succinyldihydrolipoyllysine => Succinyl-CoA + Enzyme N6-(dihydrolipoyl)lysine. Succinyl-CoA + Enzyme N6-(dihydrolipoyl)lysine <=> CoA + [Dihydrolipoyllysine-residue succinyltransferase] S-succinyldihydrolipoyllysine (R02570, EC 2.3.1.61). Catalysed by 2-oxoglutarate dehydrogenase E2 component (dihydrolipoamide succinyltransferase): sucB (FLGSB24_11010), bfmBB (FLGSB24_43160).
3. Enzyme N6-(dihydrolipoyl)lysine => Enzyme N6-(lipoyl)lysine. Enzyme N6-(dihydrolipoyl)lysine + NAD+ <=> Enzyme N6-(lipoyl)lysine + NADH + H+ (R07618, EC 1.8.1.4). Catalysed by dihydrolipoyl dehydrogenase: lpdA1 (FLGSB24_19990), lpdA2 (FLGSB24_40340).
4. Succinyl-CoA <=> Succinate. ATP + Succinate + CoA <=> ADP + Orthophosphate + Succinyl-CoA (R00405, EC 6.2.1.5). Catalysed by succinyl-CoA synthetase alpha subunit: sucD (FLGSB24_31320); succinyl-CoA synthetase beta subunit: sucC (FLGSB24_20310).
5. Succinate <=> Fumarate. Quinone + Succinate <=> Hydroquinone + Fumarate (R02164, EC 1.3.5.1). Catalysed by succinate dehydrogenase flavoprotein subunit: sdhA_1 (FLGSB24_05920), sdhA_2 (FLGSB24_27570); succinate dehydrogenase iron-sulfur subunit: sdhB_1 (FLGSB24_05900), sdhB_2 (FLGSB24_27560); succinate dehydrogenase cytochrome b subunit: sdhC (FLGSB24_05930).
6. Fumarate <=> (S)-Malate. (S)-Malate <=> Fumarate + H2O (R01082, EC 4.2.1.2). Catalysed by fumarate hydratase, class I: fumB (FLGSB24_07780); fumarate hydratase, class II: fumC (FLGSB24_41340).
7. (S)-Malate => Oxaloacetate. (S)-Malate + NAD+ <=> Oxaloacetate + NADH + H+ (R00342, EC 1.1.1.37). Catalysed by malate dehydrogenase: mdh (FLGSB24_21150). Alternatively: (S)-Malate + Quinone <=> Oxaloacetate + Hydroquinone (R00361, EC 1.1.5.4). Catalysed by malate dehydrogenase (quinone): mqo (FLGSB24_23420).

## Glyoxylate cycle (module M00012, complete in this genome)
1. Acetyl-CoA + Oxaloacetate <=> Citrate. Citrate + CoA <=> Acetyl-CoA + H2O + Oxaloacetate (R00351, EC 2.3.3.1). Catalysed by citrate synthase: gltA (FLGSB24_03470).
2. Citrate => cis-Aconitate. Citrate <=> cis-Aconitate + H2O (R01325, EC 4.2.1.3). Catalysed by aconitate hydratase 2 / 2-methylisocitrate dehydratase: acnB (FLGSB24_17800); aconitate hydratase A / 2-methylisocitrate dehydratase: acnA (FLGSB24_17810), acoA (FLGSB24_28600).
3. cis-Aconitate => Isocitrate. Isocitrate <=> cis-Aconitate + H2O (R01900, EC 4.2.1.3). Catalysed by aconitate hydratase 2 / 2-methylisocitrate dehydratase: acnB; aconitate hydratase A / 2-methylisocitrate dehydratase: acnA, acoA.
4. Isocitrate => Glyoxylate. Isocitrate <=> Succinate + Glyoxylate (R00479, EC 4.1.3.1). Catalysed by isocitrate/methylisocitrate lyase: aceA (FLGSB24_15810).
5. Acetyl-CoA + Glyoxylate <=> (S)-Malate. (S)-Malate + CoA <=> Acetyl-CoA + H2O + Glyoxylate (R00472, EC 2.3.3.9). Catalysed by malate synthase: aceB (FLGSB24_15800).
6. (S)-Malate <=> Oxaloacetate. Reaction R00342 (mdh), as in step 7 of module M00011.

## Glycine cleavage system (module M00621, complete in this genome)
1. Glycine + Lipoylprotein <=> [Protein]-S8-aminomethyldihydrolipoyllysine + CO2 (R03425, EC 1.4.4.2). Catalysed by glycine cleavage system P protein (glycine dehydrogenase): gcvP (FLGSB24_04170).
2. [Protein]-S8-aminomethyldihydrolipoyllysine + Tetrahydrofolate <=> Dihydrolipoylprotein + 5,10-Methylenetetrahydrofolate + Ammonia (R04125, EC 2.1.2.10). Catalysed by glycine cleavage system T protein (aminomethyltransferase): gcvT (FLGSB24_23810).
3. Dihydrolipoylprotein => Lipoylprotein. Dihydrolipoylprotein + NAD+ <=> Lipoylprotein + NADH + H+ (R03815, EC 1.8.1.4). Catalysed by dihydrolipoyl dehydrogenase: lpdA1, lpdA2.
4. From the substrate of step 2: Glycine + Tetrahydrofolate => Ammonia + 5,10-Methylenetetrahydrofolate. Glycine + Tetrahydrofolate + NAD+ <=> 5,10-Methylenetetrahydrofolate + Ammonia + CO2 + NADH + H+ (R01221, EC 1.4.1.27). Catalysed by glycine cleavage system P protein (glycine dehydrogenase): gcvP; dihydrolipoyl dehydrogenase: lpdA1, lpdA2; glycine cleavage system T protein (aminomethyltransferase): gcvT; glycine cleavage system H protein: gcvH (FLGSB24_14980).

## Phosphate acetyltransferase-acetate kinase pathway, acetyl-CoA => acetate (module M00579, complete in this genome)
1. Acetyl-CoA <=> Acetyl phosphate. Acetyl-CoA + Orthophosphate <=> CoA + Acetyl phosphate (R00230, EC 2.3.1.8). Catalysed by phosphate acetyltransferase: pta (FLGSB24_25700).
2. Acetyl phosphate <=> Acetate. ATP + Acetate <=> ADP + Acetyl phosphate (R00315, EC 2.7.2.1). Catalysed by acetate kinase: ackA (FLGSB24_25710).

## Reductive pentose phosphate cycle (Calvin cycle) (module M00165, partly present)
1. CO2 + D-Ribulose 1,5-bisphosphate => 3-Phospho-D-glycerate. Reaction R00024.
2. 3-Phospho-D-glycerate <=> 3-Phospho-D-glyceroyl phosphate. Reaction R01512 (pgk), as in step 3 of module M00002.
3. 3-Phospho-D-glyceroyl phosphate <=> D-Glyceraldehyde 3-phosphate. Reaction R01061 (gapA2, gapA1, gapA3), as in step 2 of module M00002.
4. D-Glyceraldehyde 3-phosphate <=> Glycerone phosphate. Reaction R01015 (tpiA), as in step 1 of module M00002.
5. D-Glyceraldehyde 3-phosphate + Glycerone phosphate <=> D-Fructose 1,6-bisphosphate. D-Fructose 1,6-bisphosphate <=> Glycerone phosphate + D-Glyceraldehyde 3-phosphate (R01068, EC 4.1.2.13). Catalysed by fructose-bisphosphate aldolase, class I: fda (FLGSB24_08280); fructose-bisphosphate aldolase, class II: fbaA (FLGSB24_13150).
6. D-Fructose 1,6-bisphosphate => D-Fructose 6-phosphate. D-Fructose 1,6-bisphosphate + H2O <=> D-Fructose 6-phosphate + Orthophosphate (R00762, EC 3.1.3.11). Catalysed by fructose-1,6-bisphosphatase I: fbp (FLGSB24_04930).
7. D-Fructose 6-phosphate + D-Glyceraldehyde 3-phosphate <=> D-Erythrose 4-phosphate + D-Xylulose 5-phosphate. Reaction R01067 (tktA, tktC), as in step 8 of module M00004.
8. D-Erythrose 4-phosphate + Glycerone phosphate => Sedoheptulose 1,7-bisphosphate. Sedoheptulose 1,7-bisphosphate <=> Glycerone phosphate + D-Erythrose 4-phosphate (R01829, EC 4.1.2.13). Catalysed by fructose-bisphosphate aldolase, class I: fda; fructose-bisphosphate aldolase, class II: fbaA.
9. From the product of step 7: D-Erythrose 4-phosphate + D-Fructose 6-phosphate <=> Sedoheptulose 7-phosphate + D-Glyceraldehyde 3-phosphate. Reaction R08575 (tal_1, tal_2), as in step 7 of module M00004.
10. From the product of step 8: Sedoheptulose 1,7-bisphosphate => Sedoheptulose 7-phosphate. Reaction R01845.
11. Sedoheptulose 7-phosphate + D-Glyceraldehyde 3-phosphate <=> D-Ribose 5-phosphate + D-Xylulose 5-phosphate. Reaction R01641 (tktA, tktC), as in step 6 of module M00004.
12. D-Ribose 5-phosphate <=> D-Ribulose 5-phosphate. Reaction R01056 (rpiB), as in step 5 of module M00004.
13. From the product of step 11: D-Xylulose 5-phosphate <=> D-Ribulose 5-phosphate. Reaction R01529 (rpe), as in step 4 of module M00004.
14. D-Ribulose 5-phosphate => D-Ribulose 1,5-bisphosphate. Reaction R01523.

## Semi-phosphorylative Entner-Doudoroff pathway, gluconate => glycerate-3P (module M00308, partly present)
1. D-Gluconic acid => 2-Dehydro-3-deoxy-D-gluconate. Reaction R01538.
2. 2-Dehydro-3-deoxy-D-gluconate => 2-Dehydro-3-deoxy-6-phospho-D-gluconate. ATP + 2-Dehydro-3-deoxy-D-gluconate <=> ADP + 2-Dehydro-3-deoxy-6-phospho-D-gluconate (R01541, EC 2.7.1.45). Catalysed by 2-dehydro-3-deoxygluconokinase: FLGSB24_35650.
3. 2-Dehydro-3-deoxy-6-phospho-D-gluconate <=> D-Glyceraldehyde 3-phosphate + Pyruvate (R05605, EC 4.1.2.14). Catalysed by 2-dehydro-3-deoxyphosphogluconate aldolase / (4S)-4-hydroxy-2-oxoglutarate aldolase: FLGSB24_35640.
4. D-Glyceraldehyde 3-phosphate <=> 3-Phospho-D-glyceroyl phosphate. Reaction R01061 (gapA2, gapA1, gapA3), as in step 2 of module M00002.
5. 3-Phospho-D-glyceroyl phosphate <=> 3-Phospho-D-glycerate. Reaction R01512 (pgk), as in step 3 of module M00002.

## Serine biosynthesis, glycerate-3P => serine (module M00020, partly present)
1. 3-Phospho-D-glycerate => 3-Phosphonooxypyruvate. 3-Phospho-D-glycerate + NAD+ <=> 3-Phosphonooxypyruvate + NADH + H+ (R01513, EC 1.1.1.95). Catalysed by D-3-phosphoglycerate dehydrogenase / 2-oxoglutarate reductase: FLGSB24_07400.
2. 3-Phosphonooxypyruvate => O-Phospho-L-serine. O-Phospho-L-serine + 2-Oxoglutarate <=> 3-Phosphonooxypyruvate + L-Glutamate (R04173, EC 2.6.1.52). Catalysed by phosphoserine aminotransferase: serC (FLGSB24_22870).
3. O-Phospho-L-serine => L-Serine. Reaction R00582.

## C4-dicarboxylic acid cycle, phosphoenolpyruvate carboxykinase type (module M00170, partly present)
1. Phosphoenolpyruvate => Oxaloacetate. Orthophosphate + Oxaloacetate <=> H2O + Phosphoenolpyruvate + CO2 (R00345, EC 4.1.1.31). Catalysed by phosphoenolpyruvate carboxylase: ppc (FLGSB24_32170).
2. Oxaloacetate <=> L-Aspartate. Reaction R00355.
3. L-Aspartate <=> Oxaloacetate. Reaction R00355.
4. Oxaloacetate => Phosphoenolpyruvate. ATP + Oxaloacetate <=> ADP + Phosphoenolpyruvate + CO2 (R00341, EC 4.1.1.49). Catalysed by phosphoenolpyruvate carboxykinase (ATP): pckA (FLGSB24_12230).

## Further reactions
Acetyl-CoA => Malonyl-CoA. ATP + Acetyl-CoA + HCO3- <=> ADP + Orthophosphate + Malonyl-CoA (R00742, EC 6.4.1.2). Catalysed by acetyl-CoA carboxylase, biotin carboxylase subunit: accC (FLGSB24_05710); acetyl-CoA carboxylase carboxyl transferase subunit beta: accD (FLGSB24_13140); acetyl-CoA carboxylase biotin carboxyl carrier protein: accB (FLGSB24_05720).
(R)-Methylmalonyl-CoA <=> Succinyl-CoA (R00833, EC 5.4.99.2). Catalysed by methylmalonyl-CoA mutase: mutA (FLGSB24_00090), mutB (FLGSB24_00100).
Crotonoyl-CoA <=> (S)-3-Hydroxybutanoyl-CoA. (S)-3-Hydroxybutanoyl-CoA <=> Crotonoyl-CoA + H2O (R03026, EC 4.2.1.150). Catalysed by short-chain-enoyl-CoA hydratase: crt (FLGSB24_08130).
D-Fructose 6-phosphate => D-Fructose 1,6-bisphosphate. ATP + D-Fructose 6-phosphate <=> ADP + D-Fructose 1,6-bisphosphate (R00756, EC 2.7.1.11). Catalysed by 6-phosphofructokinase 1: pfkA (FLGSB24_39170).
Glycine => L-Serine. 5,10-Methylenetetrahydrofolate + Glycine + H2O <=> Tetrahydrofolate + L-Serine (R00945, EC 2.1.2.1). Catalysed by glycine hydroxymethyltransferase: glyA (FLGSB24_26830).
Acetate => Acetyl-CoA. ATP + Acetate + CoA <=> AMP + Diphosphate + Acetyl-CoA (R00235, EC 6.2.1.1). Catalysed by acetyl-CoA synthetase: acsA (FLGSB24_31680).
10-Formyltetrahydrofolate => 5,10-Methenyltetrahydrofolate. 5,10-Methenyltetrahydrofolate + H2O <=> 10-Formyltetrahydrofolate + H+ (R01655, EC 3.5.4.9). Catalysed by methylenetetrahydrofolate dehydrogenase (NADP+) / methenyltetrahydrofolate cyclohydrolase: folD (FLGSB24_02280).
5,10-Methenyltetrahydrofolate => 5,10-Methylenetetrahydrofolate. 5,10-Methylenetetrahydrofolate + NADP+ <=> 5,10-Methenyltetrahydrofolate + NADPH (R01220, EC 1.5.1.5). Catalysed by methylenetetrahydrofolate dehydrogenase (NADP+) / methenyltetrahydrofolate cyclohydrolase: folD.
(S)-Malate <=> Pyruvate + CO2. (S)-Malate + NADP+ <=> Pyruvate + CO2 + NADPH + H+ (R00216, EC 1.1.1.40). Catalysed by malate dehydrogenase (oxaloacetate-decarboxylating)(NADP+): maeB (FLGSB24_14950).
Citrate <=> Isocitrate (R01324, EC 4.2.1.3). Catalysed by aconitate hydratase 2 / 2-methylisocitrate dehydratase: acnB; aconitate hydratase A / 2-methylisocitrate dehydratase: acnA, acoA.
D-Ribose 5-phosphate <=> 5-Phospho-alpha-D-ribose 1-diphosphate. ATP + D-Ribose 5-phosphate <=> AMP + 5-Phospho-alpha-D-ribose 1-diphosphate (R01049, EC 2.7.6.1). Catalysed by ribose-phosphate pyrophosphokinase: nadR (FLGSB24_06650), prsA (FLGSB24_09980).
2-Oxoglutarate <=> L-Glutamate. L-Glutamate + NADP+ + H2O <=> 2-Oxoglutarate + Ammonia + NADPH + H+ (R00248, EC 1.4.1.3). Catalysed by glutamate dehydrogenase (NAD(P)+): gdhA_2 (FLGSB24_36370).
(Z)-But-2-ene-1,2,3-tricarboxylate <=> (2S,3R)-3-Hydroxybutane-1,2,3-tricarboxylate. (2S,3R)-3-Hydroxybutane-1,2,3-tricarboxylate <=> (Z)-But-2-ene-1,2,3-tricarboxylate + H2O (R04425, EC 4.2.1.99). Catalysed by aconitate hydratase 2 / 2-methylisocitrate dehydratase: acnB; aconitate hydratase A / 2-methylisocitrate dehydratase: acnA, acoA.
Pyruvate => Acetyl-CoA. Pyruvate + CoA + NAD+ <=> Acetyl-CoA + CO2 + NADH + H+ (R00209, EC 1.2.1.104). Catalysed by pyruvate dehydrogenase E1 component subunit alpha: pdhA (FLGSB24_13970); pyruvate dehydrogenase E1 component subunit beta: pdhB (FLGSB24_13270); dihydrolipoyl dehydrogenase: lpdA1, lpdA2; pyruvate dehydrogenase E2 component (dihydrolipoyllysine-residue acetyltransferase): pdhC (FLGSB24_13960).
Crotonoyl-CoA => Butanoyl-CoA. Butanoyl-CoA + NAD+ <=> Crotonoyl-CoA + NADH + H+ (R01171, EC 1.3.1.44). Catalysed by enoyl-[acyl-carrier protein] reductase / trans-2-enoyl-CoA reductase (NAD+): fabV (FLGSB24_26320).
2-Oxoglutarate => Succinyl-CoA. 2-Oxoglutarate + CoA + NAD+ <=> Succinyl-CoA + CO2 + NADH + H+ (R08549, EC 1.2.1.105). Catalysed by 2-oxoglutarate dehydrogenase E1 component: sucA; dihydrolipoyl dehydrogenase: lpdA1, lpdA2; 2-oxoglutarate dehydrogenase E2 component (dihydrolipoamide succinyltransferase): sucB, bfmBB.
alpha-D-Glucose 6-phosphate <=> beta-D-Fructose 6-phosphate (R02740, EC 5.3.1.9). Catalysed by glucose-6-phosphate isomerase: pgi.
L-Serine => Ammonia + Pyruvate. L-Serine <=> Pyruvate + Ammonia (R00220, EC 4.3.1.17, 4.3.1.19). Catalysed by L-serine dehydratase: sdaA (FLGSB24_40720); threonine dehydratase: ilvA (FLGSB24_17310).

## Modules complete in this genome
Citrate cycle, first carbon oxidation, oxaloacetate => 2-oxoglutarate (M00010)
Citrate cycle, second carbon oxidation, 2-oxoglutarate => oxaloacetate (M00011)
Glyoxylate cycle (M00012)
Glycolysis, core module involving three-carbon compounds (M00002)
Pentose phosphate pathway (Pentose phosphate cycle) (M00004)
PRPP biosynthesis, ribose-5P => PRPP (M00005)
Pentose phosphate pathway, oxidative phase, glucose-6P => ribulose-5P (M00006)
Pentose phosphate pathway, non-oxidative phase, fructose-6P => ribose-5P (M00007)
Glycine cleavage system (M00621)
Phosphate acetyltransferase-acetate kinase pathway, acetyl-CoA => acetate (M00579)
CAM (Crassulacean acid metabolism), dark (M00168)
Pyruvate oxidation, pyruvate => acetyl-CoA (M00307)
